Organism: Bos taurus
Category: Metabolic
Propagated by homology from PW020160

Reactions
1. NADH + Dihydroxyacetone phosphate + Hydrogen Ion => NAD + Glycerol 3-phosphate; catalysed by Glycerol-3-phosphate dehydrogenase [NAD(+)], cytoplasmic (GPD1)
2. Eicosanoyl-CoA + Glycerol 3-phosphate => Coenzyme A + LPA(20:0/0:0); catalysed by Dihydroxyacetone phosphate acyltransferase (GNPAT)
3. Transport: LPA(20:0/0:0) [Mitochondrial Outer Membrane] => LPA(20:0/0:0) [Endoplasmic Reticulum Membrane]
4. LPA(20:0/0:0) + Docosadienoyl-CoA => Coenzyme A + PA(20:0/22:2(13Z,16Z)); catalysed by 1-acyl-sn-glycerol-3-phosphate acyltransferase alpha (AGPAT1)
5. Water + PA(20:0/22:2(13Z,16Z)) => DG(20:0/22:2(13Z,16Z)/0:0) + Phosphate; catalysed by Lipin 1 (LPIN1)
6. DG(20:0/22:2(13Z,16Z)/0:0) + Docosadienoyl-CoA => Coenzyme A + TG(20:0/22:2(13Z,16Z)/22:2(13Z,16Z)); catalysed by Diacylglycerol O-acyltransferase 1 (DGAT1)

Linked pathways
Glycolysis via Dihydroxyacetone phosphate

Proteins
Glycerol-3-phosphate dehydrogenase [NAD(+)], cytoplasmic (GPD1, Q5EA88); Dihydroxyacetone phosphate acyltransferase (GNPAT, A4IF87); Lipin 1 (LPIN1, E1BPE8); Diacylglycerol O-acyltransferase 1 (DGAT1, Q8MK44); 1-acyl-sn-glycerol-3-phosphate acyltransferase alpha (AGPAT1, Q95JH2)

Metabolites
Coenzyme A; DG(20:0/22:2(13Z,16Z)/0:0); Dihydroxyacetone phosphate; Docosadienoyl-CoA; Eicosanoyl-CoA; Glycerol 3-phosphate; Hydrogen Ion; LPA(20:0/0:0); NAD; NADH; PA(20:0/22:2(13Z,16Z)); Phosphate; TG(20:0/22:2(13Z,16Z)/22:2(13Z,16Z)); Water

Summary
A triglyceride (TG, triacylglycerol, TAG, or triacylglyceride) is an ester derived from glycerol and three fatty acids. Triglycerides are the main constituents of body fat in humans and other animals, as well as vegetable fat. They are also present in the blood to enable the bidirectional transference of adipose fat and blood glucose from the liver, and are a major component of human skin oils (Wikipedia). De novo biosynthesis of triglycerides is also known as the phosphatidic acid pathway, and it is mainly associated with the liver and adipose tissue. All membrane-localized enzymes are coloured dark green in the image. First, dihydroxyacetone phosphate (or glycerone phosphate) from glycolysis is used by the cytosolic enzyme glycerol-3-phosphate dehydrogenase [NAD(+)] to synthesize sn-glycerol 3-phosphate. Second, the mitochondrial outer membrane enzyme glycerol-3-phosphate acyltransferase esterifies an acyl-group to the sn-1 position of sn-glycerol 3-phosphate to form 1-acyl-sn-glycerol 3-phosphate (lysophosphatidic acid or LPA). The next three steps are localized to the endoplasmic reticulum membrane. The enzyme 1-acyl-sn-glycerol-3-phosphate acyltransferase converts LPA into phosphatidic acid (1,2-diacyl-sn-glycerol 3-phosphate) by esterifying an acyl-group to the sn-2 position of the glycerol backbone. Next, magnesium-dependent phosphatidate phosphatase catalyzes the conversion of phosphatidic acid into diacylglycerol. Last, the enzyme diacylglycerol O-acyltransferase synthesizes triacylglycerol from diacylglycerol and a fatty acyl-CoA.

References
PMID 8944226

Pathway: De Novo Triacylglycerol Biosynthesis TG(20:0/22:2(13Z,16Z)/22:2(13Z,16Z)) (SMP0076307, PW077323)